# Cardiolipin Biosynthesis CL(i-12:0/i-18:0/a-13:0/i-18:0)[rac] (SMP0523042)

Organism: Mus musculus
Category: Metabolite Pathway / Metabolic

## Description
Cardiolipin (CL) is an important component of the inner mitochondrial membrane where it constitutes about 20% of the total lipid composition. It is essential for the optimal function of numerous enzymes that are involved in mitochondrial energy metabolism (Wikipedia). Cardiolipin biosynthesis occurs mainly in the mitochondria, but there also exists an alternative synthesis route for CDP-diacylglycerol that takes place in the endoplasmic reticulum. This second route may supplement this pathway. All membrane-localized enzymes are coloured dark green in the image. First, dihydroxyacetone phosphate (or glycerone phosphate) from glycolysis is used by the cytosolic enzyme glycerol-3-phosphate dehydrogenase [NAD(+)] to synthesize sn-glycerol 3-phosphate. Second, the mitochondrial outer membrane enzyme glycerol-3-phosphate acyltransferase esterifies an acyl-group to the sn-1 position of sn-glycerol 3-phosphate to form 1-acyl-sn-glycerol 3-phosphate (lysophosphatidic acid or LPA). Third, the enzyme 1-acyl-sn-glycerol-3-phosphate acyltransferase converts LPA into phosphatidic acid (PA or 1,2-diacyl-sn-glycerol 3-phosphate) by esterifying an acyl-group to the sn-2 position of the glycerol backbone. PA is then transferred to the inner mitochondrial membrane to continue cardiolipin synthesis. Fourth, magnesium-dependent phosphatidate cytidylyltransferase catalyzes the conversion of PA into CDP-diacylglycerol. Fifth, CDP-diacylglycerol--glycerol-3-phosphate 3-phosphatidyltransferase synthesizes phosphatidylglycerophosphate (PGP). Sixth, phosphatidylglycerophosphatase and protein-tyrosine phosphatase dephosphorylates PGP to form phosphatidylglycerol (PG). Last, cardiolipin synthase catalyzes the synthesis of cardiolipin by transferring a phosphatidyl group from a second CDP-diacylglycerol to PG. It requires a divalent metal cation cofactor.

## References
PMID 3027100, PMID 3755721, PMID 3015943, PMID 1721057, PMID 16682971, PMID 16141072